Cysteine Metabolism in Collinsella massiliensis GD3
Subsystem of EMBL GEMs Collinsella massiliensis GD3, a genome-scale metabolic model of Collinsella massiliensis GD3. It holds 8 reactions and 6 genes.
The model file names no subsystems; reactions are grouped by the subsystem or pathway that their identifiers have in BiGG, VMH, KEGG or MetaCyc, so a group may be only a fragment of its pathway.

reaction | equation | compartment | EC | gene rule | PMID
Alanyl aminopeptidase (cys-gly) | Cys-Gly + H2O -> L-Cysteine + Glycine | cytosol | 3.4.13.18 | WP_019238873.1 or WP_026088981.1 | -
Cysteine synthase  Thiosulfate | O-Acetyl-L-serine + Reduced thioredoxin + Thiosulfate <-> Acetate + L-Cysteine + H+ + Sulfite + Oxidized thioredoxin | cytosol | 2.5.1.47, 2.5.1.49, 4.2.99.8 | WP_019238955.1 | -
Cysteine transaminase | 2-Oxoglutarate + L-Cysteine <-> L-Glutamate + Mercaptopyruvate | cytosol | 2.6.1.3 | WP_019247111.1 | -
Sulfate adenyltransferase | ATP + GTP + H2O + Sulfate -> Adenosine 5'-phosphosulfate + GDP + Phosphate + Diphosphate | cytosol | 2.7.7.4 | WP_019239716.1 | -
Serine O-acetyltransferase | Acetyl-CoA + L-Serine <-> O-Acetyl-L-serine + CoA | cytosol | 2.3.1.30 | WP_019239925.1 | -
Cysteine synthase | O-Acetyl-L-serine + Hydrogen sulfide -> Acetate + L-Cysteine + H+ | cytosol | 2.5.1.65 | WP_019238955.1 | -
Cysteine synthase | O-Acetyl-L-serine + Hydrogen sulfide -> Acetate + L-Cysteine | cytosol | 2.5.1.47, 2.5.1.65 | WP_019238955.1 | -
O-acetyl-L-serine sulfhydrylase | O-Acetyl-L-serine + Thiosulfate -> Acetate + S-Sulfo-L-cysteine | cytosol | 2.5.1.47 | WP_019238955.1 | -

Genes: WP_019238955.1, WP_019238873.1, WP_026088981.1, WP_019247111.1, WP_019239716.1, WP_019239925.1